Pathway: Metabolic pathways - Shewanella avicenniae (part 4 of 7)
KEGG pathway savi01100
Organism: Shewanella avicenniae (Prokaryotes > Bacteria > other Gammaproteobacteria > Shewanella)
The steps and any description are KEGG's general ones. This genome's genes are matched to them by orthology.
Only part of this genome's gene assignments is listed here.

[Reductive citrate cycle (Arnon-Buchanan cycle) (module M00173, partly present)]
7) Succinate <=> Succinyl-CoA. Reaction R00405 (sucD, sucC), as in step 7 of module M00009.
8) Succinyl-CoA <=> 2-Oxoglutarate. Reaction R01197.
9) 2-Oxoglutarate <=> Isocitrate. Reaction R00267 (JYB87_10415), as in step 3 of module M00009.
10) Isocitrate <=> cis-Aconitate. Reaction R01900 (acnB), as in step 2 of module M00009.
11) cis-Aconitate <=> Citrate. Reaction R01325 (acnB), as in step 2 of module M00009.
12) Citrate <=> (3S)-Citryl-CoA. Reaction R01322.
13) (3S)-Citryl-CoA <=> Oxaloacetate + Acetyl-CoA. Reaction R00354.

[Reductive pentose phosphate cycle (Calvin cycle) (module M00165, partly present)]
1) CO2 + D-Ribulose 1,5-bisphosphate <=> 3-Phospho-D-glycerate. Reaction R00024.
2) 3-Phospho-D-glycerate <=> 3-Phospho-D-glyceroyl phosphate. Reaction R01512.
3) 3-Phospho-D-glyceroyl phosphate <=> D-Glyceraldehyde 3-phosphate. Reaction R01061 or R01063.
4) D-Glyceraldehyde 3-phosphate <=> Glycerone phosphate. Reaction R01015 (JYB87_04490), as in step 1 of module M00002.
5) D-Glyceraldehyde 3-phosphate + Glycerone phosphate <=> D-Fructose 1,6-bisphosphate. D-Fructose 1,6-bisphosphate <=> Glycerone phosphate + D-Glyceraldehyde 3-phosphate (R01068, EC 4.1.2.13). Catalysed by fructose-bisphosphate aldolase, class II: JYB87_15380.
6) D-Fructose 1,6-bisphosphate <=> D-Fructose 6-phosphate. D-Fructose 1,6-bisphosphate + H2O <=> D-Fructose 6-phosphate + Orthophosphate (R00762, EC 3.1.3.11). Catalysed by fructose-1,6-bisphosphatase I: JYB87_03170.
7) D-Fructose 6-phosphate + D-Glyceraldehyde 3-phosphate <=> D-Erythrose 4-phosphate + D-Xylulose 5-phosphate. Reaction R01067 (tkt), as in step 8 of module M00004.
8) D-Erythrose 4-phosphate + Glycerone phosphate <=> Sedoheptulose 1,7-bisphosphate. Sedoheptulose 1,7-bisphosphate <=> Glycerone phosphate + D-Erythrose 4-phosphate (R01829, EC 4.1.2.13). Catalysed by fructose-bisphosphate aldolase, class II: JYB87_15380.
9) From the product of step 7: D-Erythrose 4-phosphate + D-Fructose 6-phosphate <=> Sedoheptulose 7-phosphate + D-Glyceraldehyde 3-phosphate. Reaction R08575 (tal), as in step 7 of module M00004.
10) From the product of step 8: Sedoheptulose 1,7-bisphosphate <=> Sedoheptulose 7-phosphate. Reaction R01845.
11) Sedoheptulose 7-phosphate + D-Glyceraldehyde 3-phosphate <=> D-Ribose 5-phosphate + D-Xylulose 5-phosphate. Reaction R01641 (tkt), as in step 6 of module M00004.
12) D-Ribose 5-phosphate <=> D-Ribulose 5-phosphate. Reaction R01056 (rpiA), as in step 5 of module M00004.
13) From the product of step 11: D-Xylulose 5-phosphate <=> D-Ribulose 5-phosphate. Reaction R01529 (rpe), as in step 4 of module M00004.
14) D-Ribulose 5-phosphate <=> D-Ribulose 1,5-bisphosphate. Reaction R01523.

[KDO2-lipid A biosynthesis, Raetz pathway, LpxL-LpxM type (module M00060, partly present)]
1) UDP-N-acetyl-alpha-D-glucosamine <=> UDP-3-O-(3-hydroxytetradecanoyl)-N-acetylglucosamine. (3R)-3-Hydroxytetradecanoyl-[acyl-carrier protein] + UDP-N-acetyl-alpha-D-glucosamine <=> Acyl-carrier protein + UDP-3-O-(3-hydroxytetradecanoyl)-N-acetylglucosamine (R04567, EC 2.3.1.129). Catalysed by UDP-N-acetylglucosamine acyltransferase: lpxA (JYB87_12075).
2) UDP-3-O-(3-hydroxytetradecanoyl)-N-acetylglucosamine <=> UDP-3-O-(3-hydroxytetradecanoyl)-D-glucosamine. UDP-3-O-(3-hydroxytetradecanoyl)-N-acetylglucosamine + H2O <=> UDP-3-O-(3-hydroxytetradecanoyl)-D-glucosamine + Acetate (R04587, EC 3.5.1.108). Catalysed by UDP-3-O-[3-hydroxymyristoyl] N-acetylglucosamine deacetylase: lpxC (JYB87_01700).
3) UDP-3-O-(3-hydroxytetradecanoyl)-D-glucosamine <=> UDP-2,3-bis(3-hydroxytetradecanoyl)glucosamine. UDP-3-O-(3-hydroxytetradecanoyl)-D-glucosamine + (3R)-3-Hydroxytetradecanoyl-[acyl-carrier protein] <=> UDP-2,3-bis(3-hydroxytetradecanoyl)glucosamine + Acyl-carrier protein (R04550, EC 2.3.1.191). Catalysed by UDP-3-O-[3-hydroxymyristoyl] glucosamine N-acyltransferase: lpxD (JYB87_12085).
4) UDP-2,3-bis(3-hydroxytetradecanoyl)glucosamine <=> Lipid X. Reaction R04549.
5) UDP-2,3-bis(3-hydroxytetradecanoyl)glucosamine + Lipid X <=> Lipid A disaccharide. UDP-2,3-bis(3-hydroxytetradecanoyl)glucosamine + Lipid X <=> UDP + Lipid A disaccharide (R04606, EC 2.4.1.182). Catalysed by lipid-A-disaccharide synthase: lpxB (JYB87_11780).
6) Lipid A disaccharide <=> 2,3,2'3'-Tetrakis(3-hydroxytetradecanoyl)-D-glucosaminyl-1,6-beta-D-glucosamine 1,4'-bisphosphate. ATP + Lipid A disaccharide <=> ADP + 2,3,2'3'-Tetrakis(3-hydroxytetradecanoyl)-D-glucosaminyl-1,6-beta-D-glucosamine 1,4'-bisphosphate (R04657, EC 2.7.1.130). Catalysed by tetraacyldisaccharide 4'-kinase: JYB87_11520.
7) 2,3,2'3'-Tetrakis(3-hydroxytetradecanoyl)-D-glucosaminyl-1,6-beta-D-glucosamine 1,4'-bisphosphate <=> 3-Deoxy-D-manno-octulosonyl-lipid IV(A). 2,3,2'3'-Tetrakis(3-hydroxytetradecanoyl)-D-glucosaminyl-1,6-beta-D-glucosamine 1,4'-bisphosphate + CMP-3-deoxy-D-manno-octulosonate <=> 3-Deoxy-D-manno-octulosonyl-lipid IV(A) + CMP (R04658, EC 2.4.99.12). Catalysed by 3-deoxy-D-manno-octulosonic-acid transferase: waaA (JYB87_18285).
8) 3-Deoxy-D-manno-octulosonyl-lipid IV(A) <=> KDO2-lipid IVA. 3-Deoxy-D-manno-octulosonyl-lipid IV(A) + CMP-3-deoxy-D-manno-octulosonate <=> KDO2-lipid IVA + CMP (R05074, EC 2.4.99.13). Catalysed by 3-deoxy-D-manno-octulosonic-acid transferase: waaA.
9) KDO2-lipid IVA <=> Lauroyl-KDO2-lipid IV(A). Dodecanoyl-[acyl-carrier protein] + KDO2-lipid IVA <=> Lauroyl-KDO2-lipid IV(A) + Acyl-carrier protein (R05146, EC 2.3.1.241). Catalysed by Kdo2-lipid IVA lauroyltransferase/acyltransferase: lpxL (JYB87_03740).
10) Lauroyl-KDO2-lipid IV(A) <=> KDO2-lipid A. Reaction R05075.

[Cobalamin biosynthesis, cobyrinate a,c-diamide => cobalamin (module M00122, partly present)]
1) Cob(II)yrinate a,c diamide <=> Adenosyl cobyrinate a,c diamide. 2 ATP + 2 Cob(II)yrinate a,c diamide + [Reduced NADPH---hemoprotein reductase] <=> 2 Triphosphate + 2 Adenosyl cobyrinate a,c diamide + [Oxidized NADPH---hemoprotein reductase] (R12184, EC 2.5.1.17). Catalysed by cob(I)alamin adenosyltransferase: cobO (JYB87_03915).
2) Adenosyl cobyrinate a,c diamide <=> Adenosyl cobyrinate hexaamide. Reaction R05225.
3) Adenosyl cobyrinate hexaamide <=> Adenosyl cobinamide. ATP + Adenosyl cobyrinate hexaamide + (R)-1-Aminopropan-2-ol <=> ADP + Orthophosphate + Adenosyl cobinamide (R07302, EC 6.3.1.10). Catalysed by adenosylcobinamide-phosphate synthase: JYB87_05475.
4) Adenosyl cobinamide <=> Adenosyl cobinamide phosphate. Adenosyl cobinamide + ATP <=> Adenosyl cobinamide phosphate + ADP (R05221, EC 2.7.1.156). Catalysed by adenosylcobinamide kinase / adenosylcobinamide-phosphate guanylyltransferase: cobU (JYB87_03910). Alternatively: Adenosyl cobinamide + GTP <=> Adenosyl cobinamide phosphate + GDP (R06558, EC 2.7.1.156). Catalysed by adenosylcobinamide kinase / adenosylcobinamide-phosphate guanylyltransferase: cobU.
- Alternative to steps 3-4: Adenosyl cobyrinate hexaamide <=> Adenosyl cobinamide phosphate. Adenosyl cobyrinate hexaamide + D-1-Aminopropan-2-ol O-phosphate + ATP <=> Adenosyl cobinamide phosphate + ADP + Orthophosphate (R06529, EC 6.3.1.10). Catalysed by adenosylcobinamide-phosphate synthase: JYB87_05475.
5) Adenosyl cobinamide phosphate <=> Adenosine-GDP-cobinamide. Adenosyl cobinamide phosphate + GTP <=> Adenosine-GDP-cobinamide + Diphosphate (R05222, EC 2.7.7.62). Catalysed by adenosylcobinamide kinase / adenosylcobinamide-phosphate guanylyltransferase: cobU.
6) New starting compound: Dimethylbenzimidazole <=> N1-(5-Phospho-alpha-D-ribosyl)-5,6-dimethylbenzimidazole. Nicotinate D-ribonucleotide + Dimethylbenzimidazole <=> Nicotinate + N1-(5-Phospho-alpha-D-ribosyl)-5,6-dimethylbenzimidazole + H+ (R04148, EC 2.4.2.21). Catalysed by nicotinate-nucleotide--dimethylbenzimidazole phosphoribosyltransferase: cobT (JYB87_03900).
7) N1-(5-Phospho-alpha-D-ribosyl)-5,6-dimethylbenzimidazole <=> alpha-Ribazole. N1-(5-Phospho-alpha-D-ribosyl)-5,6-dimethylbenzimidazole + H2O <=> alpha-Ribazole + Orthophosphate (R04594, EC 3.1.3.73). Catalysed by alpha-ribazole phosphatase: JYB87_03885.
8) Adenosine-GDP-cobinamide + alpha-Ribazole <=> Cobamide coenzyme. Reaction R05223.

[C5 isoprenoid biosynthesis, non-mevalonate pathway (module M00096, partly present)]
1) D-Glyceraldehyde 3-phosphate + Pyruvate <=> 1-Deoxy-D-xylulose 5-phosphate. Pyruvate + D-Glyceraldehyde 3-phosphate <=> 1-Deoxy-D-xylulose 5-phosphate + CO2 (R05636, EC 2.2.1.7). Catalysed by 1-deoxy-D-xylulose-5-phosphate synthase: dxs (JYB87_05800).
2) 1-Deoxy-D-xylulose 5-phosphate <=> 2-C-Methyl-D-erythritol 4-phosphate. 2-C-Methyl-D-erythritol 4-phosphate + NADP+ <=> 1-Deoxy-D-xylulose 5-phosphate + NADPH + H+ (R05688, EC 1.1.1.267). Catalysed by 1-deoxy-D-xylulose-5-phosphate reductoisomerase: ispC (JYB87_12105).
3) 2-C-Methyl-D-erythritol 4-phosphate <=> 4-(Cytidine 5'-diphospho)-2-C-methyl-D-erythritol. 2-C-Methyl-D-erythritol 4-phosphate + CTP <=> 4-(Cytidine 5'-diphospho)-2-C-methyl-D-erythritol + Diphosphate (R05633, EC 2.7.7.60). Catalysed by 2-C-methyl-D-erythritol 4-phosphate cytidylyltransferase: ispD (JYB87_05905).
4) 4-(Cytidine 5'-diphospho)-2-C-methyl-D-erythritol <=> 2-Phospho-4-(cytidine 5'-diphospho)-2-C-methyl-D-erythritol. 4-(Cytidine 5'-diphospho)-2-C-methyl-D-erythritol + ATP <=> 2-Phospho-4-(cytidine 5'-diphospho)-2-C-methyl-D-erythritol + ADP (R05634, EC 2.7.1.148). Catalysed by 4-diphosphocytidyl-2-C-methyl-D-erythritol kinase: ispE (JYB87_05085).
5) 2-Phospho-4-(cytidine 5'-diphospho)-2-C-methyl-D-erythritol <=> 2-C-Methyl-D-erythritol 2,4-cyclodiphosphate. 2-Phospho-4-(cytidine 5'-diphospho)-2-C-methyl-D-erythritol <=> 2-C-Methyl-D-erythritol 2,4-cyclodiphosphate + CMP (R05637, EC 4.6.1.12). Catalysed by 2-C-methyl-D-erythritol 2,4-cyclodiphosphate synthase: ispF (JYB87_05910).
6) 2-C-Methyl-D-erythritol 2,4-cyclodiphosphate <=> 1-Hydroxy-2-methyl-2-butenyl 4-diphosphate. 2-C-Methyl-D-erythritol 2,4-cyclodiphosphate + 2 Reduced ferredoxin <=> 1-Hydroxy-2-methyl-2-butenyl 4-diphosphate + H2O + 2 Oxidized ferredoxin (R08689, EC 1.17.7.1). Catalysed by (E)-4-hydroxy-3-methylbut-2-enyl-diphosphate synthase: ispG (JYB87_06335). Alternatively: 1-Hydroxy-2-methyl-2-butenyl 4-diphosphate + H2O + Oxidized flavodoxin <=> 2-C-Methyl-D-erythritol 2,4-cyclodiphosphate + Reduced flavodoxin (R10859, EC 1.17.7.3). Catalysed by (E)-4-hydroxy-3-methylbut-2-enyl-diphosphate synthase: ispG.
7) 1-Hydroxy-2-methyl-2-butenyl 4-diphosphate <=> Isopentenyl diphosphate. 1-Hydroxy-2-methyl-2-butenyl 4-diphosphate + 2 Reduced ferredoxin + 2 H+ <=> Isopentenyl diphosphate + 2 Oxidized ferredoxin + H2O (R05884, EC 1.17.7.4). Catalysed by 4-hydroxy-3-methylbut-2-en-1-yl diphosphate reductase: ispH (JYB87_13635).
8) Isopentenyl diphosphate <=> Dimethylallyl diphosphate. Reaction R01123.

[Pimeloyl-ACP biosynthesis, BioC-BioH pathway, malonyl-ACP => pimeloyl-ACP (module M00572, partly present)]
1) Malonyl-[acyl-carrier protein] <=> Malonyl-[acp] methyl ester. S-Adenosyl-L-methionine + Malonyl-[acyl-carrier protein] <=> S-Adenosyl-L-homocysteine + Malonyl-[acp] methyl ester (R09543, EC 2.1.1.197). Catalysed by malonyl-CoA O-methyltransferase: bioC (JYB87_11420).
2) Malonyl-[acp] methyl ester <=> 3-Ketoglutaryl-[acp] methyl ester. Malonyl-[acp] methyl ester + Malonyl-[acyl-carrier protein] <=> 3-Ketoglutaryl-[acp] methyl ester + CO2 + Acyl-carrier protein (R10115, EC 2.3.1.41). Catalysed by 3-oxoacyl-[acyl-carrier-protein] synthase I: fabB.
3) 3-Ketoglutaryl-[acp] methyl ester <=> 3-Hydroxyglutaryl-[acp] methyl ester. 3-Ketoglutaryl-[acp] methyl ester + NADPH + H+ <=> 3-Hydroxyglutaryl-[acp] methyl ester + NADP+ (R10116, EC 1.1.1.100). Catalysed by 3-oxoacyl-[acyl-carrier protein] reductase: JYB87_06885.
4) 3-Hydroxyglutaryl-[acp] methyl ester <=> Enoylglutaryl-[acp] methyl ester. 3-Hydroxyglutaryl-[acp] methyl ester <=> Enoylglutaryl-[acp] methyl ester + H2O (R10117, EC 4.2.1.59). Catalysed by 3-hydroxyacyl-[acyl-carrier-protein] dehydratase: fabZ.
5) Enoylglutaryl-[acp] methyl ester <=> Glutaryl-[acp] methyl ester. Reaction R10118.
6) Glutaryl-[acp] methyl ester <=> 3-Ketopimeloyl-[acp] methyl ester. Glutaryl-[acp] methyl ester + Malonyl-[acyl-carrier protein] <=> 3-Ketopimeloyl-[acp] methyl ester + CO2 + Acyl-carrier protein (R10119, EC 2.3.1.41). Catalysed by 3-oxoacyl-[acyl-carrier-protein] synthase I: fabB.
7) 3-Ketopimeloyl-[acp] methyl ester <=> 3-Hydroxypimeloyl-[acp] methyl ester. 3-Ketopimeloyl-[acp] methyl ester + NADPH + H+ <=> 3-Hydroxypimeloyl-[acp] methyl ester + NADP+ (R10120, EC 1.1.1.100). Catalysed by 3-oxoacyl-[acyl-carrier protein] reductase: JYB87_06885.
8) 3-Hydroxypimeloyl-[acp] methyl ester <=> Enoylpimeloyl-[acp] methyl ester. 3-Hydroxypimeloyl-[acp] methyl ester <=> Enoylpimeloyl-[acp] methyl ester + H2O (R10121, EC 4.2.1.59). Catalysed by 3-hydroxyacyl-[acyl-carrier-protein] dehydratase: fabZ.
9) Enoylpimeloyl-[acp] methyl ester <=> Pimeloyl-[acyl-carrier protein] methyl ester. Reaction R10122.
10) Pimeloyl-[acyl-carrier protein] methyl ester <=> Pimeloyl-[acyl-carrier protein]. Pimeloyl-[acyl-carrier protein] methyl ester + H2O <=> Pimeloyl-[acyl-carrier protein] + Methanol (R09725, EC 3.1.1.85). Catalysed by pimeloyl-[acyl-carrier protein] methyl ester esterase: bioH (JYB87_00265).

[Formaldehyde assimilation, serine pathway (module M00346, partly present)]
1) Glycine <=> L-Serine. Reaction R00945 (JYB87_13820), as in step 1 of module M00140.
2) L-Serine <=> Hydroxypyruvate. L-Serine + Glyoxylate <=> Hydroxypyruvate + Glycine (R00588, EC 2.6.1.45). Catalysed by alanine-glyoxylate transaminase / serine-glyoxylate transaminase / serine-pyruvate transaminase: JYB87_17090.
3) Hydroxypyruvate <=> D-Glycerate. D-Glycerate + NAD+ <=> Hydroxypyruvate + NADH + H+ (R01388, EC 1.1.1.29). Catalysed by glycerate dehydrogenase: JYB87_15025.
4) D-Glycerate <=> 2-Phospho-D-glycerate. D-Glycerate + ATP <=> 2-Phospho-D-glycerate + ADP (R08572, EC 2.7.1.165). Catalysed by glycerate 2-kinase: JYB87_06550.
5) 2-Phospho-D-glycerate <=> Phosphoenolpyruvate. Reaction R00658 (eno), as in step 5 of module M00002.
6) Phosphoenolpyruvate <=> Oxaloacetate. Reaction R00345 (ppc), as in step 3 of module M00173.
7) Oxaloacetate <=> (S)-Malate. Reaction R00342 (mdh), as in step 10 of module M00009.
8) (S)-Malate <=> L-Malyl-CoA. Reaction R01256.
9) L-Malyl-CoA <=> Glyoxylate. Reaction R00473.
10) Glyoxylate <=> Glycine. Reaction R00588 (JYB87_17090), as in step 2 of module M00346.

[Methionine salvage pathway (module M00034, partly present)]
1) L-Methionine <=> S-Adenosyl-L-methionine. Orthophosphate + Diphosphate + S-Adenosyl-L-methionine <=> ATP + L-Methionine + H2O (R00177, EC 2.5.1.6). Catalysed by S-adenosylmethionine synthetase: JYB87_15400.
2) S-Adenosyl-L-methionine <=> S-Adenosylmethioninamine. S-Adenosyl-L-methionine + H+ <=> S-Adenosylmethioninamine + CO2 (R00178, EC 4.1.1.50). Catalysed by S-adenosylmethionine decarboxylase: JYB87_09770.
3) S-Adenosylmethioninamine <=> 5'-Methylthioadenosine. S-Adenosylmethioninamine + Putrescine <=> 5'-Methylthioadenosine + Spermidine (R01920, EC 2.5.1.16). Catalysed by spermidine synthase: speE (JYB87_09780), JYB87_14815.
4) 5'-Methylthioadenosine <=> 5-Methylthio-D-ribose. 5'-Methylthioadenosine + H2O <=> Adenine + 5-Methylthio-D-ribose (R01401, EC 3.2.2.9). Catalysed by adenosylhomocysteine nucleosidase: JYB87_05480.
5) 5-Methylthio-D-ribose <=> S-Methyl-5-thio-D-ribose 1-phosphate. Reaction R04143.
- Alternative to steps 4-5: 5'-Methylthioadenosine <=> S-Methyl-5-thio-D-ribose 1-phosphate. 5'-Methylthioadenosine + Orthophosphate <=> Adenine + S-Methyl-5-thio-D-ribose 1-phosphate (R01402, EC 2.4.2.28). Catalysed by purine-nucleoside/S-methyl-5'-thioadenosine phosphorylase / adenosine deaminase: pgeF (JYB87_15075).
6) S-Methyl-5-thio-D-ribose 1-phosphate <=> S-Methyl-5-thio-D-ribulose 1-phosphate. Reaction R04420.
7) S-Methyl-5-thio-D-ribulose 1-phosphate <=> 2,3-Diketo-5-methylthiopentyl-1-phosphate. Reaction R07392.
8) 2,3-Diketo-5-methylthiopentyl-1-phosphate <=> 2-Hydroxy-3-keto-5-methylthiopentenyl-1-phosphate. Reaction R07393.
9) 2-Hydroxy-3-keto-5-methylthiopentenyl-1-phosphate <=> 1,2-Dihydroxy-5-(methylthio)pent-1-en-3-one. Reaction R07394.
- Alternative to steps 8-9: 2,3-Diketo-5-methylthiopentyl-1-phosphate <=> 1,2-Dihydroxy-5-(methylthio)pent-1-en-3-one. 2,3-Diketo-5-methylthiopentyl-1-phosphate + H2O <=> 1,2-Dihydroxy-5-(methylthio)pent-1-en-3-one + Orthophosphate (R07395, EC 3.1.3.77). Catalysed by enolase-phosphatase E1: mtnC (JYB87_18165).
10) 1,2-Dihydroxy-5-(methylthio)pent-1-en-3-one <=> 4-Methylthio-2-oxobutanoic acid. Reaction R07364.
11) 4-Methylthio-2-oxobutanoic acid <=> L-Methionine. 4-Methylthio-2-oxobutanoic acid + L-Glutamate <=> L-Methionine + 2-Oxoglutarate (R07396, EC 2.6.1.57). Catalysed by aromatic-amino-acid transaminase: JYB87_08800.

[Photorespiration (module M00532, partly present)]
1) D-Ribulose 1,5-bisphosphate <=> 2-Phosphoglycolate + 3-Phospho-D-glycerate. Reaction R03140.
2) 2-Phosphoglycolate <=> Glycolate. 2-Phosphoglycolate + H2O <=> Glycolate + Orthophosphate (R01334, EC 3.1.3.18). Catalysed by phosphoglycolate phosphatase: JYB87_01965, JYB87_07545.
3) Glycolate + Oxygen <=> Glyoxylate + Hydrogen peroxide. Reaction R00475.
4) Hydrogen peroxide => Oxygen. 2 Hydrogen peroxide <=> Oxygen + 2 H2O (R00009, EC 1.11.1.6). Catalysed by catalase: JYB87_14435.
5) From the product of step 3: Glyoxylate + L-Glutamate <=> 2-Oxoglutarate + Glycine. Glycine + 2-Oxoglutarate <=> Glyoxylate + L-Glutamate (R00372, EC 2.6.1.44). Catalysed by alanine-glyoxylate transaminase / serine-glyoxylate transaminase / serine-pyruvate transaminase: JYB87_17090.
- Alternative to step 5: Glyoxylate <=> Glycine. L-Alanine + Glyoxylate <=> Pyruvate + Glycine (R00369, EC 2.6.1.44). Catalysed by alanine-glyoxylate transaminase / serine-glyoxylate transaminase / serine-pyruvate transaminase: JYB87_17090.
6) Glycine <=> L-Serine. Reaction R00945 (JYB87_13820), as in step 1 of module M00140.
7) L-Serine + Glyoxylate <=> Hydroxypyruvate + Glycine. Reaction R00588 (JYB87_17090), as in step 2 of module M00346.
8) Hydroxypyruvate <=> D-Glycerate. Reaction R01388 (JYB87_15025), as in step 3 of module M00346.
9) D-Glycerate <=> 3-Phospho-D-glycerate. Reaction R01514.
10) From the product of step 7: Glycine <=> Ammonia. Reaction R01221 (gcvP, lpdA, gcvT, gcvH), as in step 4 of module M00621.

[Arginine biosynthesis, glutamate => acetylcitrulline => arginine (module M00845, partly present)]
1) L-Glutamate <=> N-Acetyl-L-glutamate. Reaction R00259 (argA), as in step 1 of module M00028.
2) N-Acetyl-L-glutamate <=> N-Acetyl-L-glutamate 5-phosphate. Reaction R02649 (argB), as in step 2 of module M00028.
3) N-Acetyl-L-glutamate 5-phosphate <=> N-Acetyl-L-glutamate 5-semialdehyde. Reaction R03443 (argC), as in step 3 of module M00028.
4) N-Acetyl-L-glutamate 5-semialdehyde <=> N-Acetylornithine. Reaction R02283 (JYB87_03595), as in step 4 of module M00028.
5) N-Acetylornithine + Carbamoyl phosphate <=> N-Acetyl-L-citrulline. Reaction R07245.
6) N-Acetyl-L-citrulline <=> L-Citrulline. N-Acetyl-L-citrulline + H2O <=> Acetate + L-Citrulline (R09107, EC 3.5.1.16). Catalysed by acetylornithine deacetylase: argE.
7) L-Citrulline + L-Aspartate <=> N-(L-Arginino)succinate. ATP + L-Citrulline + L-Aspartate <=> AMP + Diphosphate + N-(L-Arginino)succinate (R01954, EC 6.3.4.5). Catalysed by argininosuccinate synthase: JYB87_17175.
8) N-(L-Arginino)succinate <=> L-Arginine + Fumarate. N-(L-Arginino)succinate <=> Fumarate + L-Arginine (R01086, EC 4.3.2.1). Catalysed by argininosuccinate lyase: argH (JYB87_17170).

[PreQ1 biosynthesis, GTP => 7-Aminomethyl-7-deazaguanine (module M00988, partly present)]
1) GTP <=> Formamidopyrimidine nucleoside triphosphate. Reaction R00428 (folE), as in step 1 of module M00126.
2) Formamidopyrimidine nucleoside triphosphate <=> 2,5-Diaminopyrimidine nucleoside triphosphate. Reaction R05046 (folE), as in step 2 of module M00126.
3) 2,5-Diaminopyrimidine nucleoside triphosphate <=> 2,5-Diamino-6-(5'-triphosphoryl-3',4'-trihydroxy-2'-oxopentyl)-amino-4-oxopyrimidine. Reaction R05048 (folE), as in step 3 of module M00126.
4) 2,5-Diamino-6-(5'-triphosphoryl-3',4'-trihydroxy-2'-oxopentyl)-amino-4-oxopyrimidine <=> 7,8-Dihydroneopterin 3'-triphosphate. Reaction R04639 (folE), as in step 4 of module M00126.
5) 7,8-Dihydroneopterin 3'-triphosphate <=> 6-Carboxy-5,6,7,8-tetrahydropterin. Reaction R09959.
6) 6-Carboxy-5,6,7,8-tetrahydropterin <=> 7-Carboxy-7-carbaguanine. 6-Carboxy-5,6,7,8-tetrahydropterin <=> 7-Carboxy-7-carbaguanine + Ammonia (R10002, EC 4.3.99.3). Catalysed by 7-carboxy-7-deazaguanine synthase: queE (JYB87_08025).
7) 7-Carboxy-7-carbaguanine <=> 7-Cyano-7-carbaguanine. 2 ATP + Ammonia + 7-Carboxy-7-carbaguanine <=> 2 AMP + 2 Diphosphate + 7-Cyano-7-carbaguanine (R09978, EC 6.3.4.20). Catalysed by 7-cyano-7-deazaguanine synthase: queC (JYB87_08020).
8) 7-Cyano-7-carbaguanine <=> 7-Aminomethyl-7-carbaguanine. 7-Aminomethyl-7-carbaguanine + 2 NADP+ <=> 7-Cyano-7-carbaguanine + 2 NADPH + 2 H+ (R07605, EC 1.7.1.13). Catalysed by 7-cyano-7-deazaguanine reductase: queF (JYB87_12320).

[De novo pyrimidine biosynthesis, glutamine (+ PRPP) => UMP (module M00051, partly present)]
1) L-Glutamine <=> Carbamoyl phosphate. 2 ATP + L-Glutamine + HCO3- + H2O <=> 2 ADP + Orthophosphate + L-Glutamate + Carbamoyl phosphate (R00575, EC 6.3.5.5). Catalysed by carbamoyl-phosphate synthase large subunit: carB (JYB87_04455); carbamoyl-phosphate synthase small subunit: carA (JYB87_04450).
2) Carbamoyl phosphate <=> N-Carbamoyl-L-aspartate. Reaction R01397.
3) N-Carbamoyl-L-aspartate <=> (S)-Dihydroorotate. Reaction R01993.
4) (S)-Dihydroorotate <=> Orotate. (S)-Dihydroorotate + Quinone <=> Orotate + Hydroquinone (R01868, EC 1.3.5.2). Catalysed by dihydroorotate dehydrogenase: pyrD (JYB87_10220).
5) Orotate + 5-Phospho-alpha-D-ribose 1-diphosphate <=> Orotidine 5'-phosphate. Orotidine 5'-phosphate + Diphosphate <=> Orotate + 5-Phospho-alpha-D-ribose 1-diphosphate (R01870, EC 2.4.2.10). Catalysed by orotate phosphoribosyltransferase: pyrE (JYB87_01530).
6) Orotidine 5'-phosphate <=> UMP. Orotidine 5'-phosphate <=> UMP + CO2 (R00965, EC 4.1.1.23). Catalysed by orotidine-5'-phosphate decarboxylase: pyrF (JYB87_08525).

[ADP-LDmanHep biosynthesis, sedoheptulose-7P => ADP-LDmanHep (module M00064, partly present)]
1) Sedoheptulose 7-phosphate <=> D-glycero-beta-D-manno-Heptose 7-phosphate (R05645, EC 5.3.1.28). Catalysed by D-sedoheptulose 7-phosphate isomerase: JYB87_01980.
2) D-glycero-beta-D-manno-Heptose 7-phosphate <=> D-glycero-beta-D-manno-Heptose 1,7-bisphosphate. ATP + D-glycero-beta-D-manno-Heptose 7-phosphate <=> ADP + D-glycero-beta-D-manno-Heptose 1,7-bisphosphate (R05646, EC 2.7.1.167). Catalysed by D-beta-D-heptose 7-phosphate kinase / D-beta-D-heptose 1-phosphate adenosyltransferase: hldE (JYB87_03745).
3) D-glycero-beta-D-manno-Heptose 1,7-bisphosphate <=> D-glycero-beta-D-manno-Heptose 1-phosphate. D-glycero-beta-D-manno-Heptose 1,7-bisphosphate + H2O <=> D-glycero-beta-D-manno-Heptose 1-phosphate + Orthophosphate (R05647, EC 3.1.3.82). Catalysed by D-glycero-D-manno-heptose 1,7-bisphosphate phosphatase: gmhB (JYB87_07750).
4) D-glycero-beta-D-manno-Heptose 1-phosphate <=> ADP-D-glycero-beta-D-manno-heptose. ATP + D-glycero-beta-D-manno-Heptose 1-phosphate <=> Diphosphate + ADP-D-glycero-beta-D-manno-heptose (R05644, EC 2.7.7.70). Catalysed by D-beta-D-heptose 7-phosphate kinase / D-beta-D-heptose 1-phosphate adenosyltransferase: hldE.
5) ADP-D-glycero-beta-D-manno-heptose <=> ADP-L-glycero-beta-D-manno-heptose. Reaction R05176.

[Arginine succinyltransferase pathway, arginine => glutamate (module M00879, partly present)]
1) L-Arginine <=> N2-Succinyl-L-arginine. Succinyl-CoA + L-Arginine <=> CoA + N2-Succinyl-L-arginine (R00832, EC 2.3.1.109). Catalysed by arginine N-succinyltransferase: astA (JYB87_03600).
2) N2-Succinyl-L-arginine <=> N2-Succinyl-L-ornithine. N2-Succinyl-L-arginine + 2 H2O <=> N2-Succinyl-L-ornithine + CO2 + 2 Ammonia (R04189, EC 3.5.3.23). Catalysed by succinylarginine dihydrolase: astB (JYB87_11625).
3) N2-Succinyl-L-ornithine <=> N-Succinyl-L-glutamate 5-semialdehyde. Reaction R04217.
4) N-Succinyl-L-glutamate 5-semialdehyde <=> N-Succinyl-L-glutamate. N-Succinyl-L-glutamate 5-semialdehyde + NAD+ + H2O <=> N-Succinyl-L-glutamate + NADH + H+ (R05049, EC 1.2.1.71). Catalysed by succinylglutamic semialdehyde dehydrogenase: astD (JYB87_03605).
5) N-Succinyl-L-glutamate <=> L-Glutamate. N-Succinyl-L-glutamate + H2O <=> L-Glutamate + Succinate (R00411, EC 3.5.1.96). Catalysed by succinylglutamate desuccinylase: astE (JYB87_09355).

[Molybdenum cofactor biosynthesis, GTP => molybdenum cofactor (module M00880, partly present)]
1) GTP <=> (8S)-3',8-Cyclo-7,8-dihydroguanosine 5'-triphosphate. GTP + S-Adenosyl-L-methionine + Reduced acceptor <=> (8S)-3',8-Cyclo-7,8-dihydroguanosine 5'-triphosphate + 5'-Deoxyadenosine + L-Methionine + Acceptor (R09394, EC 4.1.99.22). Catalysed by GTP 3',8-cyclase: moaA (JYB87_00795).
2) (8S)-3',8-Cyclo-7,8-dihydroguanosine 5'-triphosphate <=> Precursor Z. (8S)-3',8-Cyclo-7,8-dihydroguanosine 5'-triphosphate + H2O <=> Precursor Z + Diphosphate (R11372, EC 4.6.1.17). Catalysed by cyclic pyranopterin monophosphate synthase: moaC (JYB87_00800).
3) Precursor Z <=> Molybdopterin. Precursor Z + 2 Thiocarboxy-[sulfur-carrier protein] <=> Molybdopterin + 2 Sulfur-carrier protein (R09395, EC 2.8.1.12). Catalysed by molybdopterin synthase catalytic subunit: moaE (JYB87_00810).
4) Molybdopterin <=> Adenylated molybdopterin. ATP + Molybdopterin <=> Diphosphate + Adenylated molybdopterin (R09726, EC 2.7.7.75). Catalysed by molybdopterin adenylyltransferase: mog (JYB87_18120).
5) Adenylated molybdopterin <=> Molybdoenzyme molybdenum cofactor. Reaction R09735.

[Adenine ribonucleotide degradation, AMP => Urate (module M00958, partly present)]
1) AMP <=> IMP. Reaction R00181.
2) IMP <=> Inosine. IMP + H2O <=> Inosine + Orthophosphate (R01126, EC 3.1.3.5, 3.1.3.-). Catalysed by 5'-nucleotidase: JYB87_10485; 5'/3'-nucleotidase: surE (JYB87_05920); GMP/IMP 5'-nucleotidase: yrfG (JYB87_17645).
3) From the substrate of step 1: AMP <=> Adenosine. AMP + H2O <=> Adenosine + Orthophosphate (R00183, EC 3.1.3.5). Catalysed by 5'-nucleotidase: JYB87_10485; 5'/3'-nucleotidase: surE.
4) Adenosine <=> Inosine. Adenosine + H2O <=> Inosine + Ammonia (R01560, EC 3.5.4.4). Catalysed by adenosine deaminase: add (JYB87_18360); purine-nucleoside/S-methyl-5'-thioadenosine phosphorylase / adenosine deaminase: pgeF.
5) Inosine <=> Hypoxanthine. Inosine + Orthophosphate <=> Hypoxanthine + alpha-D-Ribose 1-phosphate (R01863, EC 2.4.2.1). Catalysed by purine-nucleoside phosphorylase: deoD (JYB87_04595); purine-nucleoside/S-methyl-5'-thioadenosine phosphorylase / adenosine deaminase: pgeF.
6) Hypoxanthine <=> Xanthine. Reaction R01768 or R01769.
7) Xanthine <=> Urate. Reaction R02103 or R02107.

[Pyrimidine ribonucleotide biosynthesis, UMP => UDP/UTP,CDP/CTP (module M00052, partly present)]
1) UMP <=> UDP. ATP + UMP <=> ADP + UDP (R00158, EC 2.7.4.22). Catalysed by uridylate kinase: pyrH (JYB87_12125).
2) UDP <=> UTP. ATP + UDP <=> ADP + UTP (R00156, EC 2.7.4.6). Catalysed by nucleoside-diphosphate kinase: ndk.
3) UTP <=> CTP. Reaction R00571 or R00573.
4) CTP <=> CDP. ATP + CDP <=> ADP + CTP (R00570, EC 2.7.4.6). Catalysed by nucleoside-diphosphate kinase: ndk.

[Isoleucine biosynthesis, pyruvate => 2-oxobutanoate (module M00535, partly present)]
1) Pyruvate <=> (R)-2-Methylmalate. Reaction R07399.
